Path2Models BMID000000141483: Amino sugar and nucleotide sugar metabolism
Organism: Streptococcus pyogenes serotype M12 (strain MGAS2096)
27 reactions and 48 genes.
The model assigns no subsystems; reactions are grouped by the KEGG pathway of their KEGG reaction, so a group may be only a fragment of its pathway. Arrows are two-way because the pipeline did not curate directions.

- H2O + N-acetyl-D-glucosamine 6-phosphate ⇌ acetate + 2-ammonio-2-deoxy-D-glucopyranose 6-phosphate(1-) in the intracellular. N-Acetyl-D-glucosamine-6-phosphate amidohydrolase (EC 3.5.1.25), encoded by MGAS2096_Spy1412 or MetaCyc_GH2N_1480_MONOMER.
- L-glutamine zwitterion + beta-D-fructofuranose 6-phosphate(2-) ⇌ 2-ammonio-2-deoxy-D-glucopyranose 6-phosphate(1-) + L-glutamate in the intracellular. L-glutamine:D-fructose-6-phosphate isomerase (deaminating) (EC 2.6.1.16), encoded by MGAS2096_Spy1046 or MGAS2096_Spy1205 or MetaCyc_GH2N_1102_MONOMER.
- H2O + 2-ammonio-2-deoxy-D-glucopyranose 6-phosphate(1-) ⇌ NH4(+) + beta-D-fructofuranose 6-phosphate(2-) in the intracellular. D-glucosamine-6-phosphate aminohydrolase (ketol isomerizing) (EC 3.5.99.6), encoded by MGAS2096_Spy1205 or MGAS2096_Spy1046 or MetaCyc_GH2N_1261_MONOMER.
- beta-D-fructofuranose 6-phosphate(2-) ⇌ alpha-D-glucose 6-phosphate(2-) in the intracellular. alpha-D-Glucose 6-phosphate ketol-isomerase (EC 5.3.1.9), encoded by MGAS2096_Spy0198 or MetaCyc_GH2N_245_MONOMER.
- 2 H(+) + alpha-D-glucose 6-phosphate(2-) + Protein histidine ⇌ D-glucopyranose + Protein N(pi)-phospho-L-histidine in the intracellular. Protein-N(pai)-phosphohistidine:sugar N(pai)-phosphotransferase (EC 2.7.1.69), encoded by MGAS2096_Spy1714.
- 2 H(+) + D-mannopyranose 6-phosphate(2-) + Protein histidine ⇌ D-mannopyranose + Protein N(pi)-phospho-L-histidine in the intracellular. Protein-N(pai)-phosphohistidine:sugar N(pai)-phosphotransferase (EC 2.7.1.69), encoded by MGAS2096_Spy0854 or MGAS2096_Spy0855 or MGAS2096_Spy0856 or MGAS2096_Spy0857 or MGAS2096_Spy1505 or MGAS2096_Spy1506 or MGAS2096_Spy1507 or MGAS2096_Spy1508.
- 2 H(+) + N-acetyl-beta-muramate 6-phosphate + Protein histidine ⇌ N-acetylmuramate + Protein N(pi)-phospho-L-histidine in the intracellular. Protein-N(pai)-phosphohistidine:sugar N(pai)-phosphotransferase (EC 2.7.1.69), encoded by MGAS2096_Spy1714.
- H(+) + D-mannopyranose 6-phosphate(2-) + ADP ⇌ D-mannopyranose + ATP in the intracellular. ATP:D-mannose 6-phosphotransferase (EC 2.7.1.1, 2.7.1.7), encoded by MGAS2096_Spy0854 or MGAS2096_Spy0855 or MGAS2096_Spy0856 or MGAS2096_Spy0857 or MGAS2096_Spy1505 or MGAS2096_Spy1506 or MGAS2096_Spy1507 or MGAS2096_Spy1508.
- alpha-D-glucose 6-phosphate(2-) ⇌ alpha-D-glucose 1-phosphate(2-) in the intracellular. alpha-D-Glucose 1-phosphate 1,6-phosphomutase (EC 5.4.2.10, 5.4.2.2, 5.4.2.5, 5.4.2.6, 5.4.2.8), encoded by MGAS2096_Spy0997 or MetaCyc_GH2N_1309_MONOMER.
- H(+) + diphosphate(3-) + UDP-D-glucose(2-) ⇌ H(+) + UTP (3-) + alpha-D-glucose 1-phosphate(2-) in the intracellular. UTP:alpha-D-glucose-1-phosphate uridylyltransferase (EC 2.7.7.9), encoded by MGAS2096_Spy0205 or MGAS2096_Spy1884 or MetaCyc_GH2N_252_MONOMER or MetaCyc_GH2N_1962_MONOMER.
- H(+) + diphosphate(3-) + UDP-N-acetyl-alpha-D-glucosamine(2-) ⇌ H(+) + UTP (3-) + N-acetyl-alpha-D-glucosamine 1-phosphate(2-) in the intracellular. UTP:N-acetyl-alpha-D-glucosamine-1-phosphate uridylyltransferase (EC 2.7.7.23), encoded by MGAS2096_Spy0381 or MetaCyc_GH2N_433_MONOMER.
- H(+) + CoA + N-acetyl-alpha-D-glucosamine 1-phosphate(2-) ⇌ acetyl-CoA(4-) + alpha-D-glucosamine 1-phosphate(1-) in the intracellular. Acetyl-CoA:D-glucosamine-1-phosphate N-acetyltransferase (EC 2.3.1.157), encoded by MGAS2096_Spy0381 or MetaCyc_GH2N_433_MONOMER.
- H(+) + CoA + N-acetyl-D-glucosamine 6-phosphate ⇌ acetyl-CoA(4-) + 2-ammonio-2-deoxy-D-glucopyranose 6-phosphate(1-) in the intracellular. acetyl-CoA:D-glucosamine-6-phosphate N-acetyltransferase (EC 2.3.1.4), encoded by MGAS2096_Spy1412.
- alpha-D-glucosamine 1-phosphate(1-) ⇌ 2-ammonio-2-deoxy-D-glucopyranose 6-phosphate(1-) in the intracellular. D-Glucosamine 1-phosphate 1,6-phosphomutase (EC 5.4.2.10, 5.4.2.2), encoded by MGAS2096_Spy0837 or MetaCyc_GH2N_893_MONOMER.
- H(+) + alpha-D-glucose 6-phosphate(2-) + ADP ⇌ ATP + alpha-D-glucose in the intracellular. ATP:alpha-D-glucose 6-phosphotransferase (EC 2.7.1.1, 2.7.1.2), encoded by MGAS2096_Spy1277 or MGAS2096_Spy1331.
- an oligophosphate + alpha-D-glucose ⇌ an oligophosphate + alpha-D-glucose 6-phosphate(2-) in the intracellular. Polyphosphate:D-glucose 6-phosphotransferase (EC 2.7.1.63), encoded by MGAS2096_Spy1277 or MGAS2096_Spy1331.
- H(+) + ADP + beta-D-fructofuranose 6-phosphate(2-) ⇌ beta-D-fructofuranose + ATP in the intracellular. ATP:D-fructose 6-phosphotransferase (EC 2.7.1.1, 2.7.1.4), encoded by MGAS2096_Spy1564 or MetaCyc_GH2N_1633_MONOMER.
- beta-D-fructofuranose 6-phosphate(2-) ⇌ D-mannopyranose 6-phosphate(2-) in the intracellular. D-mannose-6-phosphate aldose-ketose-isomerase (EC 5.3.1.8), encoded by MGAS2096_Spy1563 or MetaCyc_GH2N_1632_MONOMER.
- alpha-D-mannose 1-phosphate(2-) ⇌ D-mannopyranose 6-phosphate(2-) in the intracellular. D-mannose 6-phosphate 1,6-phosphomutase (EC 5.4.2.8), encoded by MetaCyc_GH2N_1053_MONOMER or MetaCyc_GH2N_1309_MONOMER.
- UDP-N-acetyl-alpha-D-glucosamine(2-) + phosphoenolpyruvate ⇌ UDP-N-acetyl-3-O-(1-carboxylatovinyl)-alpha-D-glucosamine + phosphate in the intracellular. Phosphoenolpyruvate:UDP-N-acetyl-D-glucosamine 1-carboxyvinyl-transferase (EC 2.5.1.7), encoded by MGAS2096_Spy0646 or MGAS2096_Spy1169 or MetaCyc_GH2N_699_MONOMER or MetaCyc_GH2N_1225_MONOMER.
- H(+) + NADH(2-) + UDP-N-acetyl-3-O-(1-carboxylatovinyl)-alpha-D-glucosamine ⇌ UDP-N-acetyl-alpha-D-muramate + NAD(+) in the intracellular. UDP-N-acetylmuramate:NADP+ oxidoreductase (EC 1.1.1.158), encoded by MGAS2096_Spy0899.
- H2O + UDP-D-glucose(2-) + 2 NAD(+) ⇌ 3 H(+) + 2 NADH(2-) + UDP-alpha-D-glucuronate(3-) in the intracellular. UDP-glucose:NAD+ 6-oxidoreductase (EC 1.1.1.22), encoded by MGAS2096_Spy0468 or MGAS2096_Spy1883 or MetaCyc_GH2N_520_MONOMER or MetaCyc_GH2N_1961_MONOMER.
- H(+) + UDP-N-acetyl-3-O-(1-carboxylatovinyl)-alpha-D-glucosamine + NADPH ⇌ NADP(+) + UDP-N-acetyl-alpha-D-muramate in the intracellular. UDP-N-acetylmuramate:NADP+ oxidoreductase (EC 1.1.1.158), encoded by MGAS2096_Spy0899 or MetaCyc_GH2N_955_MONOMER.
- N-acetyl-D-glucosamine 6-phosphate ⇌ N-acetyl-D-mannosamine-6-phosphate in the intracellular. N-Acetyl-D-glucosamine 6-phosphate 2-epimerase (EC 5.1.3.9), encoded by MGAS2096_Spy0229 or MetaCyc_GH2N_276_MONOMER.
- H(+) + N-acetyl-D-mannosamine-6-phosphate + ADP ⇌ ATP + N-acetyl-alpha-D-mannosamine in the intracellular. ATP:N-acyl-D-mannosamine 6-phosphotransferase (EC 2.7.1.59, 2.7.1.60), encoded by MetaCyc_GH2N_283_MONOMER.
- pyruvate + N-acetyl-alpha-D-mannosamine ⇌ N-acetylneuraminate in the intracellular. D-Mannitol:NAD+ 2-oxidoreductase (EC 4.1.3.3), encoded by MGAS2096_Spy0235.
- H(+) + GTP + alpha-D-mannose 1-phosphate(2-) ⇌ diphosphate(3-) + GDP-alpha-D-mannose in the intracellular. GTP:alpha-D-mannose-1-phosphate guanylyltransferase (EC 2.7.7.13), encoded by MetaCyc_GH2N_433_MONOMER.